AGORA2 Lactobacillus curvatus JCM 1096 DSM 20019: Transport, extracellular
Organism: Lactobacillus curvatus JCM 1096 DSM 20019
125 reactions and 82 genes.
Reactions are grouped by the subsystem they have in other AGORA2 strains.

reaction | equation | compartment | EC | gene rule | PMID
1,2 diacylglycerol transport (extracellular to cytoplasm, n-C18:0) | 1,2-Diacyl-sn-glycerol (dioctadecanoyl, n-C18:0) [extracellular] -> 1,2-Diacyl-sn-glycerol (dioctadecanoyl, n-C18:0) [cytoplasm] | several | - | - | -
3-Methyl-2-oxopentanoate transport via proton symport reversible | 3-methyl-2-oxopentanoate [extracellular] + H+ [extracellular] <-> 3-methyl-2-oxopentanoate [cytoplasm] + H+ [cytoplasm] | several | - | - | -
4-Hydroxybenzoate transport via proton symport | 4-hydroxybenzoate [extracellular] + H+ [extracellular] <-> 4-hydroxybenzoate [cytoplasm] + H+ [cytoplasm] | several | - | - | -
Acetaldehyde Reversible Transport | Acetaldehyde [extracellular] <-> Acetaldehyde [cytoplasm] | several | - | - | -
N-Acetyl-D-glucosamine transport via PEP:Pyr PTS | N-acetyl-D-glucosamine [extracellular] + Phosphoenolpyruvate [cytoplasm] -> N-acetyl-D-glucosamine 6-phosphate(2-) [cytoplasm] + Pyruvate [cytoplasm] | several | 2.7.1.69 | (FC08_RS04440 or FC08_RS00130) and unknown gene and FC08_RS01260 and (FC08_RS00130 or FC08_RS04440) | -
acetate transporter | Acetate [extracellular] <-> Acetate [cytoplasm] | several | - | - | -
2-oxoglutarate reversible transport via symport | 2-Oxoglutarate [extracellular] + H+ [extracellular] <-> 2-Oxoglutarate [cytoplasm] + H+ [cytoplasm] | several | - | FC08_RS03360 | -
L-alanyl-L-aspartate transport via ABC system | L-alanyl-L-aspartate [extracellular] + ATP [cytoplasm] + H2O [cytoplasm] -> ADP [cytoplasm] + L-alanyl-L-aspartate [cytoplasm] + H+ [cytoplasm] + phosphate [cytoplasm] | several | - | FC08_RS01140 or FC08_RS06050 or FC08_RS01145 or FC08_RS06040 or FC08_RS08350 | -
L-alanyl-L-glutamine transport via ABC system | L-alanyl-L-glutamine [extracellular] + ATP [cytoplasm] + H2O [cytoplasm] -> ADP [cytoplasm] + L-alanyl-L-glutamine [cytoplasm] + H+ [cytoplasm] + phosphate [cytoplasm] | several | - | FC08_RS01140 or FC08_RS06050 or FC08_RS01145 or FC08_RS08350 or FC08_RS06040 | -
L-alanyl-L-glutamate transport via ABC system | L-alanyl-L-glutamate [extracellular] + ATP [cytoplasm] + H2O [cytoplasm] -> ADP [cytoplasm] + L-alanyl-L-glutamate [cytoplasm] + H+ [cytoplasm] + phosphate [cytoplasm] | several | - | FC08_RS01140 or FC08_RS06050 or FC08_RS01145 or FC08_RS06040 or FC08_RS08350 | -
L-alanylglycine transport via ABC system | L-alanylglycine [extracellular] + ATP [cytoplasm] + H2O [cytoplasm] -> ADP [cytoplasm] + L-alanylglycine [cytoplasm] + H+ [cytoplasm] + phosphate [cytoplasm] | several | - | FC08_RS01140 or FC08_RS06050 or FC08_RS01145 or FC08_RS06040 or FC08_RS08350 | -
L-alanyl-L-histidine transport via ABC system | L-alanyl-L-histidine [extracellular] + ATP [cytoplasm] + H2O [cytoplasm] -> ADP [cytoplasm] + L-alanyl-L-histidine [cytoplasm] + H+ [cytoplasm] + phosphate [cytoplasm] | several | - | FC08_RS01140 or FC08_RS06050 or FC08_RS01145 or FC08_RS06040 or FC08_RS08350 | -
L-alanyl-L-leucine transport via ABC system | L-alanyl-L-leucine [extracellular] + ATP [cytoplasm] + H2O [cytoplasm] -> ADP [cytoplasm] + L-alanyl-L-leucine [cytoplasm] + H+ [cytoplasm] + phosphate [cytoplasm] | several | - | FC08_RS01140 or FC08_RS06050 or FC08_RS01145 or FC08_RS06040 or FC08_RS08350 | -
L-alanyl-L-threonine transport via ABC system | L-alanyl-L-threonine [extracellular] + ATP [cytoplasm] + H2O [cytoplasm] -> ADP [cytoplasm] + L-alanyl-L-threonine [cytoplasm] + H+ [cytoplasm] + phosphate [cytoplasm] | several | - | FC08_RS01140 or FC08_RS06050 or FC08_RS01145 or FC08_RS08350 or FC08_RS06040 | -
L-Alanine Reversible Transport via Proton Symport | L-alanine [extracellular] + H+ [extracellular] <-> L-alanine [cytoplasm] + H+ [cytoplasm] | several | - | - | -
Allatoin transport in via proton symport | Allantoin [extracellular] + H+ [extracellular] <-> Allantoin [cytoplasm] + H+ [cytoplasm] | several | - | FC08_RS00200 | -
arbutin transport via PEP:Pyr PTS | Arbutin [extracellular] + Phosphoenolpyruvate [cytoplasm] -> Arbutin 6-phosphate [cytoplasm] + Pyruvate [cytoplasm] | several | - | unknown genes and FC08_RS01260 | -
L-arabinose transport via ABC system | L-arabinose [extracellular] + ATP [cytoplasm] + H2O [cytoplasm] -> ADP [cytoplasm] + L-arabinose [cytoplasm] + H+ [cytoplasm] + phosphate [cytoplasm] | several | 3.6.3.17 | (FC08_RS05275 and FC08_RS05270 and FC08_RS05280) or FC08_RS05260 | -
arsenobetaine transport in via ABC system | Arsenobetaine [extracellular] + ATP [cytoplasm] + H2O [cytoplasm] -> ADP [cytoplasm] + Arsenobetaine [cytoplasm] + H+ [cytoplasm] + phosphate [cytoplasm] | several | - | FC08_RS05890 and FC08_RS05895 and unknown gene | -
L-asparagine reversible transport via proton symport | L-asparagine [extracellular] + H+ [extracellular] <-> L-asparagine [cytoplasm] + H+ [cytoplasm] | several | - | - | -
L-aspartate reversible transport via proton symport | L-aspartate [extracellular] + H+ [extracellular] <-> L-aspartate [cytoplasm] + H+ [cytoplasm] | several | - | FC08_RS05595 | -
Calcium transport via proton antiport, irreversible | calcium(2+) [extracellular] + H+ [cytoplasm] -> calcium(2+) [cytoplasm] + H+ [extracellular] | several | - | - | -
cadmium transport out via ABC system | ATP [cytoplasm] + Cadmium [cytoplasm] + H2O [cytoplasm] -> ADP [cytoplasm] + Cadmium [extracellular] + H+ [cytoplasm] + phosphate [cytoplasm] | several | 3.6.3.3, 3.6.3.46 | FC08_RS03595 or FC08_RS02645 or FC08_RS04005 or FC08_RS01250 or FC08_RS08590 | -
cellobiose transport via PEPPyr PTS | cellobiose [extracellular] + Phosphoenolpyruvate [cytoplasm] -> 6-Phospho-beta-D-glucosyl-(1,4)-D-glucose [cytoplasm] + Pyruvate [cytoplasm] | several | - | ((FC08_RS07260 or FC08_RS06900 or FC08_RS07835) and FC08_RS05995) or FC08_RS07850 | -
L-cysteinylglycine transport via ABC system | ATP [cytoplasm] + L-cysteinylglycine [extracellular] + H2O [cytoplasm] -> ADP [cytoplasm] + L-cysteinylglycine [cytoplasm] + H+ [cytoplasm] + phosphate [cytoplasm] | several | - | FC08_RS01140 or FC08_RS06050 or FC08_RS01145 or FC08_RS06040 or FC08_RS08350 | -
choline transport via ABC system | ATP [cytoplasm] + Choline [extracellular] + H2O [cytoplasm] -> ADP [cytoplasm] + Choline [cytoplasm] + H+ [cytoplasm] + phosphate [cytoplasm] | several | - | FC08_RS04555 and FC08_RS04545 and FC08_RS04550 and FC08_RS04560 | -
choline transport via proton symport, reversible | Choline [extracellular] + H+ [extracellular] <-> Choline [cytoplasm] + H+ [cytoplasm] | several | - | FC08_RS06350 | -
Choline ABC transport | ATP [cytoplasm] + Choline sulfate [extracellular] + H2O [cytoplasm] -> ADP [cytoplasm] + Choline sulfate [cytoplasm] + H+ [cytoplasm] + phosphate [cytoplasm] | several | - | FC08_RS04545 and FC08_RS04550 and FC08_RS04560 and FC08_RS04555 | -
CO2 Transporter via Diffusion | CO2 [extracellular] <-> CO2 [cytoplasm] | several | - | - | -
cobalt transport in/out via permease (no H+) | Co2+ [cytoplasm] <-> Co2+ [extracellular] | several | - | FC08_RS01470 | -
L-carnitine transport via ABC system | ATP [cytoplasm] + L-Carnitine [extracellular] + H2O [cytoplasm] -> ADP [cytoplasm] + L-Carnitine [cytoplasm] + H+ [cytoplasm] + phosphate [cytoplasm] | several | - | FC08_RS04550 and FC08_RS04545 and FC08_RS04560 and FC08_RS04555 | -
cytosine transport in via proton symport | cytosine [extracellular] + H+ [extracellular] -> cytosine [cytoplasm] + H+ [cytoplasm] | several | - | FC08_RS00200 | -
Crotono-betaine ABC transport | ATP [cytoplasm] + crotonobetaine [extracellular] + H2O [cytoplasm] -> ADP [cytoplasm] + crotonobetaine [cytoplasm] + H+ [cytoplasm] + phosphate [cytoplasm] | several | - | unknown gene and FC08_RS05895 and FC08_RS05890 | -
M-diaminopimelic acid ABC transport | meso-2,6-Diaminoheptanedioate [extracellular] + ATP [cytoplasm] + H2O [cytoplasm] -> meso-2,6-Diaminoheptanedioate [cytoplasm] + ADP [cytoplasm] + H+ [cytoplasm] + phosphate [cytoplasm] | several | - | - | -
Deoxyribose transport via ABC system | ATP [cytoplasm] + 2-deoxy-D-ribose [extracellular] + H2O [cytoplasm] -> ADP [cytoplasm] + 2-deoxy-D-ribose [cytoplasm] + H+ [cytoplasm] + phosphate [cytoplasm] | several | - | unknown gene and FC08_RS05350 and unknown genes | -
D-Lactate Transport via Proton Symport | H+ [extracellular] + D-lactate [extracellular] <-> H+ [cytoplasm] + D-lactate [cytoplasm] | several | - | - | -
ethanol reversible transport via proton symport | Ethanol [extracellular] + H+ [extracellular] <-> Ethanol [cytoplasm] + H+ [cytoplasm] | several | - | - | -
iron (II) transport via ABC system | ATP [cytoplasm] + Fe2+ [extracellular] + H2O [cytoplasm] -> ADP [cytoplasm] + Fe2+ [cytoplasm] + H+ [cytoplasm] + phosphate [cytoplasm] | several | - | - | -
iron (III) transport via ABC system | ATP [cytoplasm] + Fe3+ [extracellular] + H2O [cytoplasm] -> ADP [cytoplasm] + Fe3+ [cytoplasm] + H+ [cytoplasm] + phosphate [cytoplasm] | several | 3.6.3.30 | - | -
Folate Transport via Proton Symport | Folate [extracellular] + H+ [extracellular] <-> Folate [cytoplasm] + H+ [cytoplasm] | several | - | - | -
formate transport via diffusion | Formate [extracellular] <-> Formate [cytoplasm] | several | - | - | -
D-fructose transport via PEP:Pyr PTS | D-Fructose [extracellular] + Phosphoenolpyruvate [cytoplasm] -> D-Fructose 1-phosphate [cytoplasm] + Pyruvate [cytoplasm] | several | - | unknown gene and (FC08_RS04790 or FC08_RS03505 or FC08_RS06130) and (FC08_RS06130 or FC08_RS03495 or FC08_RS04790) and FC08_RS01260 and (FC08_RS06130 or FC08_RS04790 or FC08_RS03375) | -
Galactitol transport via PEP:Pyr PTS | galactitol [extracellular] + Phosphoenolpyruvate [cytoplasm] -> Galactitol 1-phosphate [cytoplasm] + Pyruvate [cytoplasm] | several | - | unknown genes and FC08_RS01260 and unknown genes | -
D-galactose transport via ABC system | ATP [cytoplasm] + D-Galactose [extracellular] + H2O [cytoplasm] -> ADP [cytoplasm] + D-Galactose [cytoplasm] + H+ [cytoplasm] + phosphate [cytoplasm] | several | 3.6.3.17 | - | -
D-glucosamine transport via PEP:Pyr PTS | D-Glucosamine [extracellular] + Phosphoenolpyruvate [cytoplasm] -> D-Glucosamine 6-phosphate [cytoplasm] + Pyruvate [cytoplasm] | several | - | FC08_RS01260 and unknown gene | -
gbbtn[c] ABC transport | ATP [cytoplasm] + gamma-butyrobetaine [extracellular] + H2O [cytoplasm] -> ADP [cytoplasm] + gamma-butyrobetaine [cytoplasm] + H+ [cytoplasm] + phosphate [cytoplasm] | several | - | FC08_RS05890 and FC08_RS05895 and unknown gene | -
D-glucose transport via ABC system | ATP [cytoplasm] + D-glucose [extracellular] + H2O [cytoplasm] -> ADP [cytoplasm] + D-glucose [cytoplasm] + H+ [cytoplasm] + phosphate [cytoplasm] | several | 3.6.3.17 | (FC08_RS05270 and FC08_RS05280 and FC08_RS05275) or FC08_RS05260 | -
D-glucose transport via PEP:Pyr PTS | D-glucose [extracellular] + Phosphoenolpyruvate [cytoplasm] -> D-Glucose 6-phosphate [cytoplasm] + Pyruvate [cytoplasm] | several | - | unknown gene and FC08_RS01260 and unknown genes | -
L-glutamine transport via ABC system | ATP [cytoplasm] + L-glutamine [extracellular] + H2O [cytoplasm] -> ADP [cytoplasm] + L-glutamine [cytoplasm] + H+ [cytoplasm] + phosphate [cytoplasm] | several | 3.6.3.21 | unknown gene and FC08_RS05205 and FC08_RS05205 | -
L-glutamate transport via proton symport, reversible | L-glutamate [extracellular] + H+ [extracellular] <-> L-glutamate [cytoplasm] + H+ [cytoplasm] | several | - | FC08_RS05595 | -
Glycyl-L-asparagine transport via ABC system | ATP [cytoplasm] + Glycyl-L-asparagine [extracellular] + H2O [cytoplasm] -> ADP [cytoplasm] + Glycyl-L-asparagine [cytoplasm] + H+ [cytoplasm] + phosphate [cytoplasm] | several | - | FC08_RS01140 or FC08_RS06050 or FC08_RS01145 or FC08_RS08350 or FC08_RS06040 | -
Glycyl-L-aspartate transport via ABC system | ATP [cytoplasm] + Glycyl-L-aspartate [extracellular] + H2O [cytoplasm] -> ADP [cytoplasm] + Glycyl-L-aspartate [cytoplasm] + H+ [cytoplasm] + phosphate [cytoplasm] | several | - | FC08_RS01140 or FC08_RS06050 or FC08_RS01145 or FC08_RS06040 or FC08_RS08350 | -
Glycine betaine transport via ABC system | ATP [cytoplasm] + glycine betaine [extracellular] + H2O [cytoplasm] -> ADP [cytoplasm] + glycine betaine [cytoplasm] + H+ [cytoplasm] + phosphate [cytoplasm] | several | - | (unknown gene and FC08_RS05890 and FC08_RS05895) or FC08_RS02735 or FC08_RS02740 or FC08_RS05890 | -
Glycine betaine transport via proton symport, reversible | glycine betaine [extracellular] + H+ [extracellular] <-> glycine betaine [cytoplasm] + H+ [cytoplasm] | several | - | FC08_RS06350 | -
Gly-Cys ABC transporter | ATP [cytoplasm] + Gly-Cys [extracellular] + H2O [cytoplasm] -> ADP [cytoplasm] + Gly-Cys [cytoplasm] + H+ [cytoplasm] + phosphate [cytoplasm] | several | - | FC08_RS01140 or FC08_RS06050 or FC08_RS01145 or FC08_RS06040 or FC08_RS08350 | -
Glycerol Transport via Channel | Glycerol [cytoplasm] <-> Glycerol [extracellular] | several | - | FC08_RS00005 or FC08_RS02360 or FC08_RS00255 | -
Glycyl-L-glutamine transport via ABC system | ATP [cytoplasm] + Glycyl-L-glutamine [extracellular] + H2O [cytoplasm] -> ADP [cytoplasm] + Glycyl-L-glutamine [cytoplasm] + H+ [cytoplasm] + phosphate [cytoplasm] | several | - | FC08_RS01140 or FC08_RS06050 or FC08_RS01145 or FC08_RS08350 or FC08_RS06040 | -
Glycyl-L-glutamate transport via ABC system | ATP [cytoplasm] + Glycyl-L-glutamate [extracellular] + H2O [cytoplasm] -> ADP [cytoplasm] + Glycyl-L-glutamate [cytoplasm] + H+ [cytoplasm] + phosphate [cytoplasm] | several | - | FC08_RS01140 or FC08_RS06050 or FC08_RS01145 or FC08_RS06040 or FC08_RS08350 | -
Transport of Glycylleucine by the Apical Pept1 Amino Acid Transporters | Glycylleucine [extracellular] + H+ [extracellular] -> Glycylleucine [cytoplasm] + H+ [cytoplasm] | several | - | FC08_RS01140 or FC08_RS06050 or FC08_RS01145 or FC08_RS06040 or FC08_RS08350 | -
Glycyl-L-methionine transport via ABC system | ATP [cytoplasm] + Glycyl-L-methionine [extracellular] + H2O [cytoplasm] -> ADP [cytoplasm] + Glycyl-L-methionine [cytoplasm] + H+ [cytoplasm] + phosphate [cytoplasm] | several | - | FC08_RS01140 or FC08_RS06050 or FC08_RS01145 or FC08_RS08350 or FC08_RS06040 | -
Glycyl-L-phenylalanine transport via ABC system | ATP [cytoplasm] + Glycylphenylalanine [extracellular] + H2O [cytoplasm] -> ADP [cytoplasm] + Glycylphenylalanine [cytoplasm] + H+ [cytoplasm] + phosphate [cytoplasm] | several | - | FC08_RS01140 or FC08_RS06050 or FC08_RS01145 or FC08_RS06040 or FC08_RS08350 | -
Glycyl-L-proline transport via ABC system | ATP [cytoplasm] + Glycylproline [extracellular] + H2O [cytoplasm] -> ADP [cytoplasm] + Glycylproline [cytoplasm] + H+ [cytoplasm] + phosphate [cytoplasm] | several | - | FC08_RS01140 or FC08_RS06050 or FC08_RS01145 or FC08_RS06040 or FC08_RS08350 | -
Glycyl-L-tyrosine transport via ABC system | ATP [cytoplasm] + Glycyl-L-tyrosine [extracellular] + H2O [cytoplasm] -> ADP [cytoplasm] + Glycyl-L-tyrosine [cytoplasm] + H+ [cytoplasm] + phosphate [cytoplasm] | several | - | FC08_RS01140 or FC08_RS06050 or FC08_RS01145 or FC08_RS06040 or FC08_RS08350 | -
Glycine Reversible Transport via Proton Symport | Glycine [extracellular] + H+ [extracellular] <-> Glycine [cytoplasm] + H+ [cytoplasm] | several | - | FC08_RS06350 | -
H2O Transport via Diffusion | H2O [extracellular] <-> H2O [cytoplasm] | several | - | - | -
Heme transport via ABC system | ATP [cytoplasm] + H2O [cytoplasm] + Protoheme [extracellular] -> ADP [cytoplasm] + H+ [cytoplasm] + Protoheme [cytoplasm] + phosphate [cytoplasm] | several | 3.6.3.41 | - | -
Mercury (Hg+2) ABC transporter | ATP [cytoplasm] + H2O [cytoplasm] + Hg2+ [cytoplasm] -> ADP [cytoplasm] + H+ [cytoplasm] + Hg2+ [extracellular] + phosphate [cytoplasm] | several | - | FC08_RS02645 or FC08_RS03595 or FC08_RS04005 or FC08_RS01250 or FC08_RS08590 | -
L-histidine reversible transport via proton symport | H+ [extracellular] + L-histidine [extracellular] <-> H+ [cytoplasm] + L-histidine [cytoplasm] | several | - | - | -
Hypoxanthine Transport | Hypoxanthine [extracellular] <-> Hypoxanthine [cytoplasm] | several | - | FC08_RS04460 or FC08_RS04390 | -
L-isoleucine reversible transport via proton symport | H+ [extracellular] + L-isoleucine [extracellular] <-> H+ [cytoplasm] + L-isoleucine [cytoplasm] | several | - | FC08_RS07520 | -
potassium transport via uniport reversible (facilitated diffusion) | potassium [extracellular] <-> potassium [cytoplasm] | several | - | - | -
lactose transport via ABC system (import) | ATP [cytoplasm] + H2O [cytoplasm] + Lactose [extracellular] -> ADP [cytoplasm] + H+ [cytoplasm] + Lactose [cytoplasm] + phosphate [cytoplasm] | several | - | - | -
L-leucine reversible transport via proton symport | H+ [extracellular] + L-leucine [extracellular] <-> H+ [cytoplasm] + L-leucine [cytoplasm] | several | - | FC08_RS07520 | -
L-lysine reversible transport via proton symport | H+ [extracellular] + L-lysine [extracellular] <-> H+ [cytoplasm] + L-lysine [cytoplasm] | several | - | FC08_RS03270 | -
L-Lactate Reversible Transport via Proton Symport | H+ [extracellular] + L-lactate [extracellular] <-> H+ [cytoplasm] + L-lactate [cytoplasm] | several | - | - | -
maltose transport via ABC system | ATP [cytoplasm] + H2O [cytoplasm] + Maltose [extracellular] -> ADP [cytoplasm] + H+ [cytoplasm] + Maltose [cytoplasm] + phosphate [cytoplasm] | several | 3.6.3.19 | (FC08_RS05280 and FC08_RS05270 and FC08_RS05275) or FC08_RS05260 | -
maltose transport via PEP:Pyr PTS | Maltose [extracellular] + Phosphoenolpyruvate [cytoplasm] -> Maltose 6-phosphate [cytoplasm] + Pyruvate [cytoplasm] | several | - | unknown genes and FC08_RS01260 and unknown gene | -
mannose transport via ABC transporter | ATP [cytoplasm] + H2O [cytoplasm] + D-Mannose [extracellular] -> ADP [cytoplasm] + H+ [cytoplasm] + D-Mannose [cytoplasm] + phosphate [cytoplasm] | several | - | - | -
D-mannose transport via PEP:Pyr PTS | D-Mannose [extracellular] + Phosphoenolpyruvate [cytoplasm] -> D-Mannose 6-phosphate [cytoplasm] + Pyruvate [cytoplasm] | several | - | FC08_RS03510 or FC08_RS05610 or ((FC08_RS05600 or FC08_RS03495 or FC08_RS06125) and FC08_RS01260 and (FC08_RS06125 or FC08_RS05600) and (FC08_RS03505 or FC08_RS05605 or FC08_RS06125) and unknown gene) | -
L-methionyl-L-alanine transport via ABC system | ATP [cytoplasm] + H2O [cytoplasm] + L-methionyl-L-alanine [extracellular] -> ADP [cytoplasm] + H+ [cytoplasm] + L-methionyl-L-alanine [cytoplasm] + phosphate [cytoplasm] | several | - | FC08_RS01140 or FC08_RS06050 or FC08_RS01145 or FC08_RS08350 or FC08_RS06040 | -
D-methionine transport via ABC system | ATP [cytoplasm] + H2O [cytoplasm] + D-Methionine [extracellular] -> ADP [cytoplasm] + H+ [cytoplasm] + D-Methionine [cytoplasm] + phosphate [cytoplasm] | several | - | FC08_RS00670 and FC08_RS00675 and unknown gene | -
L-methionine S-oxide transport via ABC system | ATP [cytoplasm] + H2O [cytoplasm] + L-Methionine Sulfoxide [extracellular] -> ADP [cytoplasm] + H+ [cytoplasm] + L-Methionine Sulfoxide [cytoplasm] + phosphate [cytoplasm] | several | - | unknown gene and FC08_RS00675 and FC08_RS00670 | -
L-methionine R-oxide transport via ABC system | ATP [cytoplasm] + H2O [cytoplasm] + L-methionine-R-sulfoxide [extracellular] -> ADP [cytoplasm] + H+ [cytoplasm] + L-methionine-R-sulfoxide [cytoplasm] + phosphate [cytoplasm] | several | - | FC08_RS00675 and unknown gene and FC08_RS00670 | -
L-methionine transport via ABC system | ATP [cytoplasm] + H2O [cytoplasm] + L-methionine [extracellular] -> ADP [cytoplasm] + H+ [cytoplasm] + L-methionine [cytoplasm] + phosphate [cytoplasm] | several | - | FC08_RS00670 and unknown gene and FC08_RS00675 | -
Menaquinone secretion (menaquinone 7) | Menaquinone 7 [extracellular] -> Menaquinone 7 [cytoplasm] | several | - | - | -
mannitol transport via PEP:Pyr PTS | D-Mannitol [extracellular] + Phosphoenolpyruvate [cytoplasm] -> D-Mannitol 1-phosphate [cytoplasm] + Pyruvate [cytoplasm] | several | - | FC08_RS01260 and unknown genes | -
manganese transport via ABC system | ATP [cytoplasm] + H2O [cytoplasm] + Mn2+ [extracellular] -> ADP [cytoplasm] + H+ [cytoplasm] + Mn2+ [cytoplasm] + phosphate [cytoplasm] | several | 3.6.3.35 | FC08_RS02125 and unknown genes and FC08_RS02130 | -
manganese transport in via proton symport | H+ [extracellular] + Mn2+ [extracellular] -> H+ [cytoplasm] + Mn2+ [cytoplasm] | several | - | FC08_RS05860 | -
Nicotinic acid transport by proton symport reversible | H+ [cytoplasm] + Nicotinate [cytoplasm] <-> H+ [extracellular] + Nicotinate [extracellular] | several | - | - | -
Sodium Proton Antiporter (H:Na Is 1:1) | H+ [extracellular] + Sodium [cytoplasm] <-> H+ [cytoplasm] + Sodium [extracellular] | several | - | FC08_RS05940 or FC08_RS00745 or ((FC08_RS05940 or FC08_RS00745) and unknown gene) | -
Transport of Ammonium ion | Ammonium [extracellular] <-> Ammonium [cytoplasm] | several | 3.2.1.18 | - | -
O2 transport in via diffusion | O2 [extracellular] -> O2 [cytoplasm] | several | - | - | -
Octadecanoate transport via proton symport | H+ [extracellular] + octadecanoate (n-C18:0) [extracellular] -> H+ [cytoplasm] + octadecanoate (n-C18:0) [cytoplasm] | several | - | - | -
Lead (Pb+2) ABC transporter | ATP [cytoplasm] + H2O [cytoplasm] + Lead [cytoplasm] -> ADP [cytoplasm] + H+ [cytoplasm] + Lead [extracellular] + phosphate [cytoplasm] | several | - | FC08_RS02645 or FC08_RS03595 or FC08_RS08590 or FC08_RS04005 or FC08_RS01250 | -
L-phenylalanine reversible transport via proton symport | H+ [extracellular] + L-phenylalanine [extracellular] <-> H+ [cytoplasm] + L-phenylalanine [cytoplasm] | several | - | - | -
phosphate transport via ABC system | ATP [cytoplasm] + H2O [cytoplasm] + phosphate [extracellular] -> ADP [cytoplasm] + H+ [cytoplasm] + 2 phosphate [cytoplasm] | several | 3.6.3.27 | (FC08_RS06760 or FC08_RS06755) and FC08_RS06745 and FC08_RS06750 and (FC08_RS01345 or FC08_RS04300) | -
Pantothenate sodium symporter | Sodium [extracellular] + (R)-Pantothenate [extracellular] -> Sodium [cytoplasm] + (R)-Pantothenate [cytoplasm] | several | - | - | -
L-proline transport via ABC system | ATP [cytoplasm] + H2O [cytoplasm] + L-proline [extracellular] -> ADP [cytoplasm] + H+ [cytoplasm] + phosphate [cytoplasm] + L-proline [cytoplasm] | several | - | FC08_RS02735 or FC08_RS02740 | -
Putrescine-ABC transport | ATP [cytoplasm] + H2O [cytoplasm] + Putrescine [extracellular] -> ADP [cytoplasm] + H+ [cytoplasm] + phosphate [cytoplasm] + Putrescine [cytoplasm] | several | 3.6.3.31 | unknown gene and FC08_RS01970 and FC08_RS01965 and FC08_RS01975 and unknown gene and FC08_RS01980 and unknown gene | -
riboflavin transport in via proton symport reversible | H+ [extracellular] + Riboflavin [extracellular] <-> H+ [cytoplasm] + Riboflavin [cytoplasm] | several | - | FC08_RS02985 | -
salicin transport via PEP:Pyr PTS | Phosphoenolpyruvate [cytoplasm] + Salicin [extracellular] -> Pyruvate [cytoplasm] + Salicin 6-phosphate [cytoplasm] | several | - | FC08_RS01260 and unknown genes | -
D sorbitol transport via PEPPyr PTS | Phosphoenolpyruvate [cytoplasm] + D-glucitol [extracellular] -> Pyruvate [cytoplasm] + D-Sorbitol 6-phosphate [cytoplasm] | several | - | unknown genes and FC08_RS01260 and unknown genes | -
Siroheme transport via ABC system | ATP [cytoplasm] + H2O [cytoplasm] + Siroheme [extracellular] -> ADP [cytoplasm] + H+ [cytoplasm] + phosphate [cytoplasm] + Siroheme [cytoplasm] | several | - | - | -
sulfate transport in via proton symport | H+ [extracellular] + sulfate [extracellular] <-> H+ [cytoplasm] + sulfate [cytoplasm] | several | - | - | -
spermidine transport via ABC system | ATP [cytoplasm] + H2O [cytoplasm] + Spermidine [extracellular] -> ADP [cytoplasm] + H+ [cytoplasm] + phosphate [cytoplasm] + Spermidine [cytoplasm] | several | 3.6.3.31 | FC08_RS01980 and unknown genes and FC08_RS01970 and FC08_RS01965 and FC08_RS01975 and unknown gene | -
Succinate transport via diffusion | Succinate [cytoplasm] <-> Succinate [extracellular] | several | - | - | -
sucrose transport via PEP:Pyr PTS | Phosphoenolpyruvate [cytoplasm] + Sucrose [extracellular] -> Pyruvate [cytoplasm] + Sucrose 6-phosphate [cytoplasm] | several | 2.7.1.69 | FC08_RS02215 and unknown gene and FC08_RS02215 and FC08_RS01260 | -
Thiamine Transport in via Proton Antiport | H+ [cytoplasm] + Thiamin [extracellular] <-> H+ [extracellular] + Thiamin [cytoplasm] | several | - | FC08_RS00200 | -
L-threonine reversible transport via proton symport | H+ [extracellular] + L-threonine [extracellular] <-> H+ [cytoplasm] + L-threonine [cytoplasm] | several | - | - | -
trehalose transport via PEP:Pyr PTS | Phosphoenolpyruvate [cytoplasm] + Trehalose [extracellular] -> Pyruvate [cytoplasm] + alpha,alpha-Trehalose 6-phosphate [cytoplasm] | several | 2.7.1.69 | FC08_RS01260 and unknown genes | -
L-tryptophan reversible transport via proton symport | H+ [extracellular] + L-tryptophan [extracellular] <-> H+ [cytoplasm] + L-tryptophan [cytoplasm] | several | - | - | -
L-tyrosine reversible transport via proton symport | H+ [extracellular] + L-tyrosine [extracellular] <-> H+ [cytoplasm] + L-tyrosine [cytoplasm] | several | - | - | -
uracil transport in via proton symport | H+ [extracellular] + uracil [extracellular] -> H+ [cytoplasm] + uracil [cytoplasm] | several | - | FC08_RS00200 or FC08_RS04195 | -
L-valine reversible transport via proton symport | H+ [extracellular] + L-valine [extracellular] <-> H+ [cytoplasm] + L-valine [cytoplasm] | several | - | FC08_RS07520 | -
xanthine transport in via proton symport | H+ [extracellular] + Xanthine [extracellular] <-> H+ [cytoplasm] + Xanthine [cytoplasm] | several | - | FC08_RS01935 or FC08_RS05870 | -
zinc transport via ABC system | ATP [cytoplasm] + H2O [cytoplasm] + Zinc [extracellular] -> ADP [cytoplasm] + H+ [cytoplasm] + phosphate [cytoplasm] + Zinc [cytoplasm] | several | 3.6.3.5 | FC08_RS03585 and FC08_RS03575 and FC08_RS03580 | -
Major Facilitator(MFS) TCDB:2.A.1.14.6 | Chloride [extracellular] <-> Chloride [cytoplasm] | several | - | - | -
Copper transport via ABC system | ATP [cytoplasm] + Cu2+ [extracellular] + H2O [cytoplasm] -> ADP [cytoplasm] + Cu2+ [cytoplasm] + H+ [cytoplasm] + phosphate [cytoplasm] | several | 3.6.3.4 | FC08_RS01250 or FC08_RS04005 or FC08_RS08590 or FC08_RS03595 or FC08_RS02645 | -
Copper export via ATPase | ATP [cytoplasm] + Cu2+ [cytoplasm] + H2O [cytoplasm] -> ADP [cytoplasm] + Cu2+ [extracellular] + H+ [cytoplasm] + phosphate [cytoplasm] | several | 3.6.3, 3.6.3.4 | FC08_RS08590 or FC08_RS01250 or FC08_RS04005 or FC08_RS02645 or FC08_RS03595 | -
magnesium transport via ABC system | ATP [cytoplasm] + H2O [cytoplasm] + magnesium [extracellular] -> ADP [cytoplasm] + H+ [cytoplasm] + magnesium [cytoplasm] + phosphate [cytoplasm] | several | 3.6.3.2 | - | -
magnesium transport in/out via permease (no H+) | magnesium [cytoplasm] <-> magnesium [extracellular] | several | - | FC08_RS01470 | -
ornithine transport via diffusion (extracellular to periplasm) | Ornithine [extracellular] <-> Ornithine [cytoplasm] | several | - | - | -
Y+Lat2 Utilized Transport | L-arginine [extracellular] + Ornithine [cytoplasm] <-> L-arginine [cytoplasm] + Ornithine [extracellular] | several | - | FC08_RS06535 or FC08_RS04810 | -
D-ribose transport out via ABC system | ATP [cytoplasm] + H2O [cytoplasm] + D-ribose [cytoplasm] -> ADP [cytoplasm] + H+ [cytoplasm] + phosphate [cytoplasm] + D-ribose [extracellular] | several | - | unknown genes and FC08_RS05350 and unknown gene | -
D-ribose transport via ABC system | ATP [cytoplasm] + H2O [cytoplasm] + D-ribose [extracellular] -> ADP [cytoplasm] + H+ [cytoplasm] + phosphate [cytoplasm] + D-ribose [cytoplasm] | several | 3.6.3.17 | (unknown gene and FC08_RS05350 and unknown genes or FC08_RS05355 | -